1262775.0 (lanl/friendlyNets): Reactions with no subsystem (part 2 of 2)
Organism: Clostridium sp. CAG:138
196 reactions and 142 genes.

95. fatty-acid--CoA ligase (hexadecenoate), peroxisomal
   ATP + CoA + hexadecenoate => Hexadecenoyl-CoA + PPi + AMP  (cytosol)
   Genes: CDA51473.1

96. Lysophospholipase L2 (2-acylglycerophosphoethanolamine, n-C16:1), EC 3.1.1.5
   2-Acyl-sn-glycero-3-phosphoethanolamine hexadec-9-enoyl + H2O <=> H+ + Glycerophosphoethanolamine + hexadecenoate  (cytosol)
   Genes: CDA51119.1

97. Lysophospholipase L1 (2-acylglycerophosphoethanolamine, n-C14:1) (periplasm), EC 3.1.1.5
   1-Acyl-sn-glycero-3-phosphoethanolamine tetradec-7-enoyl + H2O <=> H+ + Glycerophosphoethanolamine + tetradecenoate  (cytosol)
   Genes: CDA51119.1

98. fatty-acid--CoA ligase (octadecenoate)
   ATP + CoA + octadecenoate => Octadecenoyl-CoA + PPi + AMP  (cytosol)
   Genes: CDA51473.1

99. anteisopentadecanoyl-UDP-glucosyltransferase (monoglucosyl)
   1,2-Dianteisopentadecanoyl-sn-glycerol + UDP-glucose <=> UDP + Monoglucosyl-1,2 dianteisopentadecanoylglycerol  (cytosol)
   Genes: CDA50883.1

100. anteisopentadecanoyl-UDP-glucosyltransferase (diglucosyl)
   UDP-glucose + Monoglucosyl-1,2 dianteisopentadecanoylglycerol <=> Diglucosyl-1,2 dianteisopentadecanoylglycerol + UDP  (cytosol)
   Genes: CDA50883.1

101. 1-tetradecanoyl-sn-glycerol 3-phosphate O-acyltransferase (n-C14:0), EC 2.3.1.51
   Myristoyl-ACP + 1-tetradecanoyl-sn-glycerol 3-phosphate + H+ => ACP + 1,2-ditetradecanoyl-sn-glycerol 3-phosphate  (cytosol)
   Genes: CDA51393.1

102. CDP-diacylglycerol synthetase (n-C14:0), EC 2.7.7.41
   CTP + 1,2-ditetradecanoyl-sn-glycerol 3-phosphate => PPi + H+ + CDP-1,2-ditetradecanoylglycerol  (cytosol)
   Genes: CDA52856.1

103. isohexadecanoyl-phosphatidate cytidylyltransferase, EC 2.7.7.41
   CTP + 1,2-diisohexadecanoyl-sn-glycerol 3-phosphate => CDP-1,2-diisohexadecanoylglycerol + PPi + H+  (cytosol)
   Genes: CDA52856.1

104. CDP-diacylglycerol synthetase (n-C14:1), EC 2.7.7.41
   1,2-ditetradec-7-enoyl-sn-glycerol 3-phosphate + CTP => CDP-1,2-ditetradec-7-enoylglycerol + PPi + H+  (cytosol)
   Genes: CDA52856.1

105. biotin-carboxyl-carrier-protein:carbon-dioxide ligase (ADP-forming), EC 6.3.4.14
   H2CO3 + Holo-[carboxylase] + ATP => Carboxybiotin-carboxyl-carrier protein + ADP + Phosphate + H+  (cytosol)
   Genes: CDA51257.1

106. anteisoheptadecanoyl-UDP-glucosyltransferase (monoglucosyl)
   1,2-Dianteisoheptadecanoyl-sn-glycerol + UDP-glucose <=> Monoglucosyl-1,2 dianteisoheptadecanoylglycerol + UDP  (cytosol)
   Genes: CDA50883.1

107. anteisoheptadecanoyl-UDP-glucosyltransferase (diglucosyl)
   UDP-glucose + Monoglucosyl-1,2 dianteisoheptadecanoylglycerol <=> Diglucosyl-1,2 dianteisoheptadecanoylglycerol + UDP  (cytosol)
   Genes: CDA50883.1

108. NAD kinase (dTTP), EC 2.7.1.23
   TTP + NAD => dTDP + NADP + H+  (cytosol)
   Genes: CDA51820.1

109. methionyl aminopeptidase
   gly-pro-L + H2O => L-Proline + Glycine  (cytosol)
   Genes: CDA50933.1 or CDA51770.1

110. FACOAL150(anteiso), EC 6.2.1.3
   fa4 + ATP + CoA => fa4coa + PPi + AMP  (cytosol)
   Genes: CDA51473.1

111. isotetradecanoyl-phosphatidate cytidylyltransferase, EC 2.7.7.41
   1,2-diisotetradecanoyl-sn-glycerol 3-phosphate + CTP => CDP-1,2-diisotetradecanoylglycerol + PPi + H+  (cytosol)
   Genes: CDA52856.1

112. lactate oxidation, EC 1.1.2.3
   L-Lactate + Ubiquinone-8 => Ubiquinol-8 + Pyruvate  (cytosol)
   Genes: CDA51492.1

113. pyruvate ferredoxin oxidoreductase, EC 1.2.7.1
   Reducedferredoxin + CO2 + Acetyl-CoA + H+ <=> Oxidizedferredoxin + CoA + Pyruvate  (cytosol)
   Genes: CDA51134.1

114. 2-oxoglutarate synthase (rev), EC 1.2.7.3
   CO2 + H+ + Succinyl-CoA + Reducedferredoxin <=> CoA + 2-Oxoglutarate + Oxidizedferredoxin  (cytosol)
   Genes: CDA51455.1

115. 3-(indol-3-yl)pyruvate:ferredoxin oxidoreductase (decarboxylating,CoA-indole-acetylating), EC 1.2.7.8
   Indolepyruvate + CoA + Oxidizedferredoxin <=> S-2-(Indol-3-yl)acetyl-CoA + CO2 + Reducedferredoxin  (cytosol)
   Genes: CDA51796.1 or CDA51797.1

116. Undecaprenyl-diphospho-N-acetylmuramoyl-(N-acetylglucosamine)-, EC 6.3.1.2
   Undecaprenyl-diphospho-N-acetylmuramoyl-(N-acetylglucosamine)-L-alanyl-D-glutamyl-L-lysyl-D-alanyl-D-alanine + ATP + NH3 => Undecaprenyl-diphospho-N-acetylmuramoyl-(N-acetylglucosamine)-L-alanyl-D-glutaminyl-L-lysyl-D-alanyl-D-alanine + ADP + Phosphate + H+  (cytosol)
   Genes: CDA51226.1

117. guanylate kinase (GMP:dATP)
   H+ + dATP + GMP <=> GDP + dADP  (cytosol)
   Genes: CDA52142.1

118. RNA transcription
   => RNA transcription  (cytosol)
   Genes: (CDA51143.1 or CDA51142.1) and CDA51440.1 and CDA51271.1 and CDA52103.1 and CDA50999.1 and (CDA50940.1 or CDA53361.1) and (CDA51143.1 or CDA51142.1) and CDA52370.1

119. isotetradecanoyl-UDP-glucosyltransferase (monoglucosyl)
   1,2-Diisotetradecanoyl-sn-glycerol + UDP-glucose <=> Monoglucosyl-1,2 diisotetradecanoylglycerol + UDP  (cytosol)
   Genes: CDA50883.1

120. isotetradecanoyl-UDP-glucosyltransferase (diglucosyl)
   UDP-glucose + Monoglucosyl-1,2 diisotetradecanoylglycerol <=> Diglucosyl-1,2 diisotetradecanoylglycerol + UDP  (cytosol)
   Genes: CDA50883.1

121. murein D,D-carboxypeptidase (murein5p4p) (periplasm), EC 3.4.16.4
   two linked disacharide pentapeptide and tetrapeptide murein units (uncrosslinked, middle of chain) + H2O <=> D-Alanine + two linked disacharide tetrapeptide murein units (uncrosslinked, middle of chain)  (cytosol)
   Genes: CDA53264.1 or CDA51751.1 or CDA53286.1 or CDA51099.1

122. murein D,D-carboxypeptidase (murein5px4p) (periplasm), EC 3.4.16.4
   two disacharide linked murein units, pentapeptide crosslinked tetrapeptide (A2pm->D-ala) (middle of chain) + H2O <=> D-Alanine + two disacharide linked murein units, tetrapeptide corsslinked tetrapeptide (A2pm->D-ala) (middle of chain)  (cytosol)
   Genes: CDA53264.1 or CDA51751.1 or CDA53286.1 or CDA51099.1

123. D-alanine-poly(phosphoribitol) ligase, EC 6.1.1.13
   45 ATP + 45 D-Alanine + Prenol-45n teichoic acid => Prenol-45n teichoic acid-alanine substituted + 45 PPi + 45 AMP + 90 H+  (cytosol)

124. stearoyl-lipoteichoic acid synthesis (n=24), unlinked, D-alanine substituted
   24 ATP + 24 D-Alanine + Stearoyllipoteichoic acid (n=24), linked, unsubstituted => 24 PPi + 24 AMP + 48 H+ + Stearoyllipoteichoic acid (n=24), linked, D-alanine substituted  (cytosol)

125. murein D,D-endopeptidase (murein4px4p) (periplasm)
   two disacharide linked murein units, tetrapeptide corsslinked tetrapeptide (A2pm->D-ala) (middle of chain) + H2O <=> two linked disacharide tetrapeptide murein units (uncrosslinked, middle of chain)  (cytosol)
   Genes: CDA53264.1 or CDA51751.1 or CDA53286.1 or CDA51099.1

126. CDP-diacylglycerol synthetase (n-C12:0), EC 2.7.7.41
   1,2-didodecanoyl-sn-glycerol 3-phosphate + CTP => CDP-1,2-didodecanoylglycerol + PPi + H+  (cytosol)
   Genes: CDA52856.1

127. aminopeptidase, EC 3.4.13.18
   Ala-Leu + H2O => L-Leucine + L-Alanine  (cytosol)
   Genes: CDA50933.1 or CDA51770.1

128. FACOAL170(anteiso), EC 6.2.1.3
   fa12 + ATP + CoA => fa12coa + PPi + AMP  (cytosol)
   Genes: CDA51473.1

129. Protein biosynthesis
   => Protein biosynthesis  (cytosol)
   Genes: CDA50988.1 or CDA51049.1 or CDA50966.1 or (CDA51303.1 and CDA51059.1 and CDA51306.1 and CDA51722.1 and CDA53404.1 and CDA50989.1 and CDA50914.1 and CDA52356.1 and CDA50929.1 and CDA50927.1 and CDA51589.1 and CDA53055.1 and CDA50924.1 and CDA51345.1 and CDA52342.1 and CDA50937.1 and CDA51499.1 and CDA52002.1 and CDA50918.1 and CDA51268.1 and CDA51346.1 and CDA50915.1 and CDA50910.1 and CDA51500.1 and CDA50911.1 and CDA51936.1 and CDA51452.1 and CDA53330.1 and CDA50921.1 and CDA51439.1 and CDA51124.1 and CDA51941.1 and CDA50913.1 and CDA50923.1 and CDA51574.1 and CDA50930.1 and CDA53128.1 and CDA50912.1 and CDA51471.1 and CDA50963.1 and CDA50982.1 and CDA50917.1 and CDA50889.1 and CDA52579.1 and CDA50920.1 and CDA53138.1 and CDA50967.1 and CDA50926.1 and CDA50866.1 and CDA50925.1 and CDA51720.1 and CDA50936.1 and CDA51148.1 and CDA53190.1 and CDA50976.1 and CDA50928.1 and CDA50941.1 and CDA50939.1 and CDA53344.1 and CDA53078.1 and CDA51147.1 and CDA53189.1 and CDA50938.1 and CDA50916.1 and CDA50735.1 and CDA50919.1 and CDA52354.1 and CDA50922.1)

130. stearoyl-UDP-glucosyltransferase (monoglucosyl)
   1,2-Diacyl-sn-glycerol dioctadecanoyl + UDP-glucose <=> Monoglucosyl-1,2 distearoylglycerol + UDP  (cytosol)
   Genes: CDA50883.1

131. stearoyl-UDP-glucosyltransferase (diglucosyl)
   UDP-glucose + Monoglucosyl-1,2 distearoylglycerol <=> Diglucosyl-1,2 distearoylglycerol + UDP  (cytosol)
   Genes: CDA50883.1

132. stearoyl-lipoteichoic acid synthesis (n=24), linked, unsubstituted, EC 2.7.8.12
   24 CDPglycerol + Diglucosyl-1,2 distearoylglycerol => 24 CMP + 24 H+ + Stearoyllipoteichoic acid (n=24), linked, unsubstituted  (cytosol)

133. stearoyl-lipoteichoic acid synthesis (n=24), linked, N-acetylglucosamine substituted, EC 2.7.8.-
   24 UDP-N-acetylglucosamine + Stearoyllipoteichoic acid (n=24), linked, unsubstituted => 24 UDP + Stearoyllipoteichoic acid (n=24), linked, N-acetyl-D-glucosamine  (cytosol)

134. stearoyl-lipoteichoic acid synthesis (n=24), linked, glucose substituted, EC 2.4.1.52
   24 UDP-glucose + Stearoyllipoteichoic acid (n=24), linked, unsubstituted => 24 UDP + Stearoyllipoteichoic acid (n=24), linked, glucose substituted  (cytosol)

135. CDP-diacylglycerol synthetase (n-C16:1), EC 2.7.7.41
   1,2-dihexadec-9-enoyl-sn-glycerol 3-phosphate + CTP => CDP-1,2-dihexadec-9-enoylglycerol + PPi + H+  (cytosol)
   Genes: CDA52856.1

136. anteisopentadecanoyl-phosphatidate cytidylyltransferase, EC 2.7.7.41
   1,2-dianteisopentadecanoyl-sn-glycerol 3-phosphate + CTP => PPi + H+ + CDP-1,2-dianteisopentadecanoylglycerol  (cytosol)
   Genes: CDA52856.1

137. N-Acetyl-D-glucosamine(anhydrous)N-Acetylmuramyl-tripeptide amidase
   N-Acetyl-D-glucosamine(anhydrous)N-Acetylmuramyl-tripeptide + H2O <=> L-alanine-D-glutamate-meso-2,6-diaminoheptanedioate + N-Acetyl-D-glucosamine(anhydrous)N-Acetylmuramic acid  (cytosol)
   Genes: CDA50945.1 or CDA50946.1

138. anhydrous-N-Acetylmuramyl-tripeptide amidase
   1,6-anhydrous-N-Acetylmuramyl-tripeptide + H2O <=> 1,6-anhydrous-N-Acetylmuramate + L-alanine-D-glutamate-meso-2,6-diaminoheptanedioate  (cytosol)
   Genes: CDA50945.1 or CDA50946.1

139. anhydrous-N-Acetylmuramyl-tetrapeptide amidase
   1,6-anhydrous-N-Acetylmuramyl-tetrapeptide + H2O <=> L-alanine-D-glutamate-meso-2,6-diaminoheptanedioate-D-alanine + 1,6-anhydrous-N-Acetylmuramate  (cytosol)
   Genes: CDA50945.1 or CDA50946.1

140. N-Acetyl-D-glucosamine(anhydrous)N-Acetylmuramyl-tetrapeptide amidase
   N-Acetyl-D-glucosamine(anhydrous)N-Acetylmuramyl-tetrapeptide + H2O <=> L-alanine-D-glutamate-meso-2,6-diaminoheptanedioate-D-alanine + N-Acetyl-D-glucosamine(anhydrous)N-Acetylmuramic acid  (cytosol)
   Genes: CDA50945.1 or CDA50946.1

141. Lysophospholipase L2 (2-acylglycerophosphoglycerol, n-C14:1), EC 3.1.1.5
   2-Acyl-sn-glycero-3-phosphoglycerol tetradec-7-enoyl + H2O => H+ + Glycerophosphoglycerol + tetradecenoate  (cytosol)
   Genes: CDA51119.1

142. isoheptadecanoyl-UDP-glucosyltransferase (monoglucosyl)
   1,2-Diisoheptadecanoyl-sn-glycerol + UDP-glucose <=> Monoglucosyl-1,2 diisoheptadecanoylglycerol + UDP  (cytosol)
   Genes: CDA50883.1

143. isoheptadecanoyl-UDP-glucosyltransferase (diglucosyl)
   UDP-glucose + Monoglucosyl-1,2 diisoheptadecanoylglycerol <=> Diglucosyl-1,2 diisoheptadecanoylglycerol + UDP  (cytosol)
   Genes: CDA50883.1

144. 1-octadec-7-enoyl-sn-glycerol 3-phosphate O-acyltransferase (n-C18:1), EC 2.3.1.51
   Octadecenoyl-ACP + H+ + 1-octadec-11-enoyl-sn-glycerol 3-phosphate => 1,2-dioctadec-11-enoyl-sn-glycerol 3-phosphate + ACP  (cytosol)
   Genes: CDA51393.1

145. CDP-diacylglycerol synthetase (n-C18:1), EC 2.7.7.41
   CTP + 1,2-dioctadec-11-enoyl-sn-glycerol 3-phosphate => PPi + H+ + CDP-1,2-dioctadec-11-enoylglycerol  (cytosol)
   Genes: CDA52856.1

146. anteisoheptadecanoyl-phosphatidate cytidylyltransferase, EC 2.7.7.41
   1,2-dianteisoheptadecanoyl-sn-glycerol 3-phosphate + CTP => CDP-1,2-dianteisoheptadecanoylglycerol + PPi + H+  (cytosol)
   Genes: CDA52856.1

147. citrate oxaloacetate-lyase (forming acetate from the pro-S carboxymethyl group of citrate), EC 4.1.3.6
   Citrate <=> Acetate + Oxaloacetate  (cytosol)
   Genes: CDA51404.1 or CDA52524.1 or CDA51403.1 or CDA52521.1 or CDA51104.1 or CDA51405.1

148. L-Lactate dehydrogenase (menaquinone), EC 1.1.2.3
   Menaquinone 8 + L-Lactate => Menaquinol 8 + Pyruvate  (cytosol)
   Genes: CDA51492.1

149. Lysophospholipase L2 (2-acylglycerophosphoethanolamine, n-C14:1), EC 3.1.1.5
   2-Acyl-sn-glycero-3-phosphoethanolamine tetradec-7-enoyl + H2O => H+ + Glycerophosphoethanolamine + tetradecenoate  (cytosol)
   Genes: CDA51119.1

150. FACOAL140(ISO), EC 6.2.1.3
   fa1 + ATP + CoA => fa1coa + PPi + AMP  (cytosol)
   Genes: CDA51473.1

151. CDP-diacylglycerol synthetase (n-C16:0), EC 2.7.7.41
   1,2-dihexadecanoyl-sn-glycerol 3-phosphate + CTP => PPi + H+ + CDP-1,2-dihexadecanoylglycerol  (cytosol)
   Genes: CDA52856.1

152. FACOAL170(ISO), EC 6.2.1.3
   fa11 + ATP + CoA => fa11coa + PPi + AMP  (cytosol)
   Genes: CDA51473.1

153. Lysophospholipase L1 (2-acylglycerophosphoethanolamine, n-C18:0) (periplasm), EC 3.1.1.5
   H2O + H+ + L-2-Lysophosphatidylethanolamine => Glycerophosphoethanolamine + ocdca  (cytosol)
   Genes: CDA51119.1

154. isohexadecanoyl-UDP-glucosyltransferase (monoglucosyl)
   1,2-Diisohexadecanoyl-sn-glycerol + UDP-glucose <=> UDP + Monoglucosyl-1,2 diisohexadecanoylglycerol  (cytosol)
   Genes: CDA50883.1

155. isohexadecanoyl-UDP-glucosyltransferase (diglucosyl)
   Monoglucosyl-1,2 diisohexadecanoylglycerol + UDP-glucose <=> Diglucosyl-1,2 diisohexadecanoylglycerol + UDP  (cytosol)
   Genes: CDA50883.1

156. palmitoyl-UDP-glucosyltransferase (monoglucosyl)
   1,2-Diacyl-sn-glycerol dihexadecanoyl + UDP-glucose <=> UDP + Monoglucosyl-1,2 dipalmitoylglycerol  (cytosol)
   Genes: CDA50883.1

157. palmitoyl-UDP-glucosyltransferase (diglucosyl)
   Monoglucosyl-1,2 dipalmitoylglycerol + UDP-glucose <=> Diglucosyl-1,2 dipalmitoylglycerol + UDP  (cytosol)
   Genes: CDA50883.1

158. FACOAL150(ISO), EC 6.2.1.3
   fa3 + ATP + CoA => fa3coa + PPi + AMP  (cytosol)
   Genes: CDA51473.1

159. isopentadecanoyl-phosphatidate cytidylyltransferase, EC 2.7.7.41
   1,2-diisopentadecanoyl-sn-glycerol 3-phosphate + CTP => PPi + H+ + CDP-1,2-diisopentadecanoylglycerol  (cytosol)
   Genes: CDA52856.1

160. Dihydrolipoamide:NAD+ oxidoreductase, EC 1.8.1.4
   Dihydrolipoamide + NAD <=> Lipoamide + NADH + H+  (cytosol)
   Genes: CDA52034.1

161. Lysophospholipase L2 (2-acylglycerophosphotidate, n-C14:1), EC 3.1.1.5
   2-tetradec-7-enoyl-sn-glycerol 3-phosphate + H2O => 2 H+ + Glycerol-3-phosphate + tetradecenoate  (cytosol)
   Genes: CDA51119.1

162. murein D,D-endopeptidase (murein4px4px4p) (periplasm)
   three disacharide linked murein units (tetrapeptide crosslinked tetrapeptide (A2pm->D-ala) & tetrapeptide corsslinked tetrapeptide (A2pm->D-ala)) (middle of chain) + H2O <=> three disacharide linked murein units (tetrapeptide crosslinked tetrapeptide (A2pm->D-ala), one uncrosslinked tetrapaptide) (middle of chain)  (cytosol)
   Genes: CDA53264.1 or CDA51751.1 or CDA53286.1 or CDA51099.1

163. Undecaprenyl-diphospho-N-acetylmuramoyl-(N-acetylglucosamine)-, EC 6.3.1.2
   ATP + NH3 + Undecaprenyl-diphospho-N-acetylmuramoyl--N-acetylglucosamine-L-ala-D-glu-meso-2-6-diaminopimeloyl-D-ala-D-ala => Undecaprenyl-diphospho-N-acetylmuramoyl-(N-acetylglucosamine)-L-alanyl-D-glutaminyl-meso-2,6-diaminopimeloyl-D-alanyl-D-alanine + ADP + Phosphate + H+  (cytosol)
   Genes: CDA51226.1

164. adenylate kinase (Inorganic triphosphate)
   Triphosphate + AMP <=> ADP + PPi  (cytosol)
   Genes: CDA50932.1

165. isopentadecanoyl-UDP-glucosyltransferase (monoglucosyl)
   1,2-Diisopentadecanoyl-sn-glycerol + UDP-glucose <=> UDP + Monoglucosyl-1,2 diisopentadecanoylglycerol  (cytosol)
   Genes: CDA50883.1

166. isopentadecanoyl-UDP-glucosyltransferase (diglucosyl)
   Monoglucosyl-1,2 diisopentadecanoylglycerol + UDP-glucose <=> Diglucosyl-1,2 diisopentadecanoylglycerol + UDP  (cytosol)
   Genes: CDA50883.1

167. Maltodextrin phosphorylase (maltohexaose)
   Phosphate + Maltohexaose <=> Glucose-1-phosphate + Maltopentaose  (cytosol)
   Genes: CDA53326.1

168. Maltodextrin phosphorylase (maltopentaose)
   Maltopentaose + Phosphate <=> Glucose-1-phosphate + Maltotetraose  (cytosol)
   Genes: CDA53326.1

169. 1,4-alpha-glucan-branching enzyme
   Phosphate + Glycogen <=> Glucose-1-phosphate + glycogen(n-1)  (cytosol)
   Genes: CDA53326.1

170. glycogen synthase (ADPGlc), EC 2.4.1.21
   glycogen(n-1) + ADPglucose <=> Glycogen + ADP  (cytosol)
   Genes: CDA51129.1

171. myristoyl-UDP-glucosyltransferase (monoglucosyl)
   1,2-Diacyl-sn-glycerol ditetradecanoyl + UDP-glucose <=> UDP + Monoglucosyl-1,2 dimyristoylglycerol  (cytosol)
   Genes: CDA50883.1

172. myristoyl-UDP-glucosyltransferase (diglucosyl)
   Monoglucosyl-1,2 dimyristoylglycerol + UDP-glucose <=> Diglucosyl-1,2 dimyristoylglycerol + UDP  (cytosol)
   Genes: CDA50883.1

173. Cystathionine L-homocysteine-lyase (deaminating), EC 4.4.1.8
   Cystathionine + H2O => NH3 + Pyruvate + Homocysteine  (cytosol)
   Genes: CDA51798.1

174. isoheptadecanoyl-phosphatidate cytidylyltransferase, EC 2.7.7.41
   1,2-diisoheptadecanoyl-sn-glycerol 3-phosphate + CTP => PPi + H+ + CDP-1,2-diisoheptadecanoylglycerol  (cytosol)
   Genes: CDA52856.1

175. Nucleoside triphosphate pyrophosphorylase (dttp), EC 3.6.1.-
   H2O + TTP => PPi + 2 H+ + dTMP  (cytosol)
   Genes: CDA50706.1

176. Amylomaltase (maltohexaose), EC 2.4.1.25
   Maltose + Maltohexaose <=> Maltoheptaose + D-Glucose  (cytosol)
   Genes: CDA51808.1

177. rxn04132
   5-Hydroxyisourate + H2O => CO2 + H+ + (R)-Allantoin  (cytosol)

178. rxn04133
   H2O + 5-Hydroxyisourate => Allantoin + CO2 + H+  (cytosol)

179. RXN-13329
   NH3 + Glyoxalate => Iminoglycine + H2O  (cytosol)

180. rxn12008, EC 2.5.1.-
   all-trans-Heptaprenyl diphosphate + Isopentenyldiphosphate => Farnesylfarnesylgeraniol + PPi + H+  (cytosol)

181. O-Succinylbenzoyl-CoA 1,4-dihydroxy-2-naphthoate-lyase, EC 4.1.3.36
   Succinylbenzoyl-CoA => CoA + 1-4-Dihydroxy-2-naphthoate  (cytosol)

182. TECA4S
   30 UDP-N-acetyl-D-galactosamine + H2O + 30 UDP-glucose => 30 UDP + 30 H+ + 30 UMP + tcam  (cytosol)

183. NCAIR synthetase and NCAIR mutase
   ATP + H2CO3 + AIR => ADP + Phosphate + H+ + 5'-Phosphoribosyl-4-carboxy-5-aminoimidazole  (cytosol)

184. Hydrogen sulfide oxidation
   H2S + 2 O2 => Sulfate + H+  (cytosol)

185. rxn11511, EC 3.5.-.-
   H2O + Fructoselysine 6-phosphate => L-Lysine + H+ + D-glucose-6-phosphate  (cytosol)

186. D-glucose-6-phosphate aldose-ketose-isomerase, EC 5.3.1.9
   D-glucose-6-phosphate <=> D-fructose-6-phosphate  (cytosol)
   Genes: CDA53166.1

187. diphosphate:D-fructose-6-phosphate 1-phosphotransferase, EC 2.7.1.90
   PPi + D-fructose-6-phosphate => Phosphate + H+ + D-fructose-1,6-bisphosphate  (cytosol)

188. Biotin synthase
   Dethiobiotin + H2O + ATP + 2 NAD + H2S => 2 NADH + PPi + AMP + 3 H+ + BIOT  (cytosol)

189. fumarate reductase, EC 1.3.99.1
   Fumarate + 2-Demethylmenaquinol 8 => Succinate + 2-Demethylmenaquinone 8  (cytosol)

190. diacylglycerol kinase (n-C18:0), EC 2.7.1.107
   ATP + 1,2-Diacyl-sn-glycerol dioctadecanoyl => ADP + 1,2-dioctadecanoyl-sn-glycerol 3-phosphate  (cytosol)

191. CDP-diacylglycerol synthetase (n-C18:0), EC 2.7.7.41
   1,2-dioctadecanoyl-sn-glycerol 3-phosphate + CTP => CDP-1,2-dioctadecanoylglycerol + PPi + H+  (cytosol)
   Genes: CDA52856.1

192. Adenosine 3',5'-bisphosphate 3'-phosphohydrolase, EC 3.1.3.7
   H2O + Adenosine 3-5-bisphosphate => Phosphate + AMP  (cytosol)

193. CDP-glycerol:poly(glycerophosphate) glycerophosphotransferase, EC 2.7.8.12
   45 CDPglycerol + N-Acetyl-beta-D-mannosaminyl-1,4-N-acetyl-D- glucosaminyldiphosphoundecaprenol => 45 CMP + 45 H+ + Prenol-45n teichoic acid  (cytosol)

194. Poly(glycerol-phosphate) alpha-glucosyltransferase, EC 2.4.1.52
   Prenol-45n teichoic acid + 45 UDP-glucose => 45 UDP + Prenol-45n teichoic acid-glucose substituted  (cytosol)

195. RXN-7678
   NADP + Chlorophyll b => NADPH + O2 + 7(1)-Hydroxychlorophyll a  (cytosol)

196. Nitrite reductase cytochrome-c type
   H2O + NO + Cytochrome-C-red => H+ + Nitrite + Cytochrome-C-ox  (cytosol)